Generated by homology with MetaCyc database (JunGeng/Microbiota-D3): L-lysine biosynthesis II
Organism: Oribacterium sinus F0268
5 reactions and 5 genes.

- L-aspartate 4-semialdehyde + pyruvate → (2S,4S)-4-hydroxy-2,3,4,5-tetrahydrodipicolinate + H+ + H2O in the system. 4-hydroxy-tetrahydrodipicolinate synthase (EC 4.3.3.7), encoded by WP_007156004.1. PMID 20503968.
- (2S,4S)-4-hydroxy-2,3,4,5-tetrahydrodipicolinate + NADH-P-OR-NOP + H+ → (S)-2,3,4,5-tetrahydrodipicolinate + NAD(P)+ + H2O in the system. 4-hydroxy-tetrahydrodipicolinate reductase (EC 1.17.1.8), encoded by WP_007156005.1. PMID 4378965.
- L,L-diaminopimelate ⇌ meso-diaminopimelate in the system. diaminopimelate epimerase (EC 5.1.1.7), encoded by WP_007156492.1.
- ATP + L-aspartate → ADP + L-aspartyl-4-phosphate in the system. aspartate kinase;aspartokinase (EC 2.7.2.4), encoded by WP_007155933.1.
- L-aspartate 4-semialdehyde + NADP+ + phosphate ⇌ L-aspartyl-4-phosphate + NADPH + H+ in the system. aspartate semialdehyde dehydrogenase;aspartate-beta-semialdehyde dehydrogenase;aspartate-semialdehyde dehydrogenase (EC 1.2.1.11), encoded by WP_007156044.1.